# Cardiolipin Biosynthesis CL(16:0/18:1(9Z)/18:1(9Z)/18:1(9Z)) (SMP0027233, PW028110)

Organism: Homo sapiens
Category: Metabolite Pathway / Metabolic

## Reactions
1. NADH + Dihydroxyacetone phosphate + Hydrogen Ion => NAD + Glycerol 3-phosphate; catalyst: Glycerol-3-phosphate dehydrogenase [NAD(+)], cytoplasmic (GPD1)
2. Palmityl-CoA + Glycerol 3-phosphate => Coenzyme A + LPA(16:0/0:0); catalyst: Glycerol-3-phosphate acyltransferase 1, mitochondrial (GPAM)
3. Oleoyl-CoA + LPA(16:0/0:0) => Coenzyme A + PA(16:0/18:1(9Z)); catalyst: 1-acyl-sn-glycerol-3-phosphate acyltransferase epsilon (AGPAT5)
4. PA(16:0/18:1(9Z)) + Cytidine triphosphate => CDP-DG(16:0/18:1(9Z)) + Pyrophosphate; catalyst: Phosphatidate cytidylyltransferase 2 (CDS2); EC 2.7.7.41
5. CDP-DG(16:0/18:1(9Z)) + Glycerol 3-phosphate => Cytidine monophosphate + PGP(16:0/18:1(9Z)); catalyst: CDP-diacylglycerol--glycerol-3-phosphate 3-phosphatidyltransferase, mitochondrial (PGS1); EC 2.7.8.5
6. Water + PGP(16:0/18:1(9Z)) => PG(16:0/18:1(9Z)) + Phosphate; catalyst: Phosphatidylglycerophosphatase and protein-tyrosine phosphatase 1 (PTPMT1)
7. CDP-DG(18:1(9Z)/18:1(9Z)) + PG(16:0/18:1(9Z)) => Cytidine monophosphate + CL(16:0/18:1(9Z)/18:1(9Z)/18:1(9Z)); catalyst: Cardiolipin synthase (CRLS1)

## Linked pathways
Glycolysis via Dihydroxyacetone phosphate

## Proteins
Phosphatidate cytidylyltransferase 2 (CDS2, O95674); Cardiolipin synthase (CRLS1, Q9UJA2); CDP-diacylglycerol--glycerol-3-phosphate 3-phosphatidyltransferase, mitochondrial (PGS1, Q32NB8); Glycerol-3-phosphate acyltransferase 1, mitochondrial (GPAM, Q9HCL2); Glycerol-3-phosphate dehydrogenase [NAD(+)], cytoplasmic (GPD1, P21695); Phosphatidylglycerophosphatase and protein-tyrosine phosphatase 1 (PTPMT1, Q8WUK0); 1-acyl-sn-glycerol-3-phosphate acyltransferase epsilon (AGPAT5, Q9NUQ2)

## Metabolites
CDP-DG(16:0/18:1(9Z)); CDP-DG(18:1(9Z)/18:1(9Z)); CL(16:0/18:1(9Z)/18:1(9Z)/18:1(9Z)); Coenzyme A; Cytidine monophosphate; Cytidine triphosphate; Dihydroxyacetone phosphate; Glycerol 3-phosphate; Hydrogen Ion; LPA(16:0/0:0); NAD; NADH; Oleoyl-CoA; PA(16:0/18:1(9Z)); PG(16:0/18:1(9Z)); PGP(16:0/18:1(9Z)); Palmityl-CoA; Phosphate; Pyrophosphate; Water

## Description
Cardiolipin (CL) is an important component of the inner mitochondrial membrane where it constitutes about 20% of the total lipid composition. It is essential for the optimal function of numerous enzymes that are involved in mitochondrial energy metabolism. (Wikipedia) Cardiolipin biosynthesis occurs mainly in the mitochondria, but there also exists an alternative synthesis route for CDP-diacylglycerol that takes place in the endoplasmic reticulum. This second route may supplement this pathway. All membrane-localized enzymes are coloured dark green in the image. First, dihydroxyacetone phosphate (or glycerone phosphate) from glycolysis is used by the cytosolic enzyme glycerol-3-phosphate dehydrogenase [NAD(+)] to synthesize sn-glycerol 3-phosphate. Second, the mitochondrial outer membrane enzyme glycerol-3-phosphate acyltransferase esterifies an acyl-group to the sn-1 position of sn-glycerol 3-phosphate to form 1-acyl-sn-glycerol 3-phosphate (lysophosphatidic acid or LPA). Third, the enzyme 1-acyl-sn-glycerol-3-phosphate acyltransferase converts LPA into phosphatidic acid (PA or 1,2-diacyl-sn-glycerol 3-phosphate) by esterifying an acyl-group to the sn-2 position of the glycerol backbone. PA is then transferred to the inner mitochondrial membrane to continue cardiolipin synthesis. Fourth, magnesium-dependent phosphatidate cytidylyltransferase catalyzes the conversion of PA into CDP-diacylglycerol. Fifth, CDP-diacylglycerol--glycerol-3-phosphate 3-phosphatidyltransferase synthesizes phosphatidylglycerophosphate (PGP). Sixth, phosphatidylglycerophosphatase and protein-tyrosine phosphatase dephosphorylates PGP to form phosphatidylglycerol (PG). Last, cardiolipin synthase catalyzes the synthesis of cardiolipin by transferring a phosphatidyl group from a second CDP-diacylglycerol to PG. It requires a divalent metal cation cofactor.

## References
PMID 16678169, PMID 21173190, PMID 22409430, PMID 18238778, PMID 16460752, PMID 24549054, PMID 7772607, PMID 14702039, PMID 17974005